Fatty Acid Degradation in an organism or community that the file does not name
Subsystem of model_1 (rafaefarrukh/BSc_Thesis), a genome-scale metabolic model of an organism or community that the file does not name. It holds 6 reactions and 9 genes.
The model file names no subsystems; reactions are grouped by the subsystem or pathway that their identifiers have in BiGG, VMH, KEGG or MetaCyc, so a group may be only a fragment of its pathway.

- Crotonoyl-CoA + H+ + NADH → Butanoyl-CoA + NAD+ in the cytosol. Acyl-CoA dehydrogenase (butanoyl-CoA) (EC 1.3.1.44, 1.3.1.9, 1.3.99.2), encoded by BHNFPM_00492 or BHNFPM_02959 or BHNFPM_03511 or BHNFPM_04190 or BHNFPM_04191.
- H+ + Trans-Hex-2-enoyl-CoA + NADH ⇌ Hexanoyl-CoA (n-C6:0CoA) + NAD+ in the cytosol. Acyl-CoA dehydrogenase (hexanoyl-CoA) (EC 1.3.1.44), encoded by BHNFPM_04190 or BHNFPM_04191.
- NAD+ + Octanoyl-CoA (n-C8:0CoA) ⇌ H+ + NADH + Trans-Oct-2-enoyl-CoA in the cytosol. Acyl-CoA dehydrogenase (octanoyl-CoA) (EC 1.3.99.3), encoded by BHNFPM_04190 or BHNFPM_04191.
- ATP + CoA + Tetradecanoate (n-C14:0) → AMP + Diphosphate + Tetradecanoyl-CoA (n-C14:0CoA) in the cytosol. Fatty acid  CoA ligase  tetradecanoate, encoded by BHNFPM_01655 or BHNFPM_02506 or BHNFPM_03170 or BHNFPM_04383.
- NAD+ + Tetradecanoyl-CoA (n-C14:0CoA) ⇌ H+ + NADH + Trans-Tetradec-2-enoyl-CoA in the cytosol. Acyl-CoA dehydrogenase (tetradecanoyl-CoA) (EC 1.3.99.3), encoded by BHNFPM_04190 or BHNFPM_04191.
- ATP + CoA + Octadecanoate (n-C18:0) ⇌ AMP + Diphosphate + Stearyl CoA n C180CoA in the cytosol. Fatty acid  CoA ligase  octadecanoate (EC 6.2.1.3), encoded by BHNFPM_01655 or BHNFPM_02506 or BHNFPM_03170 or BHNFPM_04383.